KBase model GCF_001267865.1: Cysteine and methionine metabolism
Organism: Enterococcus durans
9 reactions and 9 genes.
The model file names no subsystems; reactions are grouped by the subsystem or pathway that their identifiers have in BiGG, VMH, KEGG or MetaCyc, so a group may be only a fragment of its pathway.

1. acetyl-CoA:L-serine O-acetyltransferase, EC 2.3.1.30
   Acetyl-CoA + L-Serine => CoA + O-Acetyl-L-serine  (cytosol)
   Genes: LIU_RS02015

2. O3-acetyl-L-serine:hydrogen-sulfide 2-amino-2-carboxyethyltransferase, EC 2.5.1.47, 2.5.1.65
   H2S + O-Acetyl-L-serine => Acetate + L-Cysteine  (cytosol)
   Genes: LIU_RS07580

3. L-Cysteine hydrogen-sulfide-lyase (deaminating; pyruvate-forming), EC 4.1.99.1, 4.4.1.1, 4.4.1.28
   H2O + L-Cysteine => NH3 + Pyruvate + H+ + H2S  (cytosol)
   Genes: LIU_RS13045 or LIU_RS12010

4. Methylthioadenosine methylthioribohydrolase, EC 3.2.2.16, 3.2.2.9
   H2O + 5-Methylthioadenosine <=> Adenine + 5-Methylthio-D-ribose  (cytosol)
   Genes: LIU_RS03945

5. S-Adenosyl-L-homocysteine homocysteinylribohydrolase, EC 3.2.2.9
   H2O + S-Adenosyl-homocysteine <=> Adenine + S-Ribosylhomocysteine  (cytosol)
   Genes: LIU_RS03945

6. S-Adenosyl-L-homocysteine hydrolase, EC 3.3.1.1
   H2O + S-Adenosyl-homocysteine => Homocysteine + Adenosine  (cytosol)

7. 5-Methyltetrahydrofolate:L-homocysteine S-methyltransferase, EC 2.1.1.13
   Homocysteine + 5-Methyltetrahydrofolate => L-Methionine + Tetrahydrofolate  (cytosol)

8. ATP:L-methionine S-adenosyltransferase, EC 2.5.1.6
   H2O + ATP + L-Methionine => Phosphate + PPi + S-Adenosyl-L-methionine + H+  (cytosol)
   Genes: LIU_RS02500

9. L-methionine:oxidized-thioredoxin S-oxidoreductase, EC 1.8.4.13, 1.8.4.14
   H2O + L-Methionine + trdox <=> L-Methionine S-oxide + trdrd  (cytosol)
   Genes: LIU_RS06515 and LIU_RS01585 and LIU_RS02710